Transport, extracellular in Staphylococcus aureus M1063 (part 2 of 2)
Subsystem of AGORA2 Staphylococcus aureus M1063, a genome-scale metabolic model of Staphylococcus aureus M1063, version 2.01. It holds 190 reactions and 146 genes.

89. Glycyl-L-proline transport via ABC system (GLYPROabc)
   ATP [cytosol] + Glycylproline [extracellular space] + Water [cytosol] => ADP [cytosol] + Glycylproline [cytosol] + proton [cytosol] + hydrogenphosphate [cytosol]
   Genes: (U5G_RS13185 or U5G_RS13165) or (U5G_RS13155 or U5G_RS13195) or (U5G_RS13180 or U5G_RS13160) or U5G_RS07265 or (U5G_RS13170 or U5G_RS13175 or U5G_RS09580)

90. Glycyl-L-tyrosine transport via ABC system (GLYTYRabc)
   ATP [cytosol] + Glycyl-L-tyrosine [extracellular space] + Water [cytosol] => ADP [cytosol] + Glycyl-L-tyrosine [cytosol] + proton [cytosol] + hydrogenphosphate [cytosol]
   Genes: (U5G_RS13165 or U5G_RS13185) or (U5G_RS13195 or U5G_RS13155) or (U5G_RS13160 or U5G_RS13180) or U5G_RS07265 or (U5G_RS09580 or U5G_RS13175 or U5G_RS13170)

91. Glycine Reversible Transport via Proton Symport (GLYt2r)
   Glycine [extracellular space] + proton [extracellular space] <=> Glycine [cytosol] + proton [cytosol]
   Genes: 1158463.3.2496_7.peg or 1158463.3.472_7.peg

92. H2O Transport via Diffusion (H2Ot)
   Water [extracellular space] <=> Water [cytosol]

93. h2s transport (diffusion) (H2St)
   Hydrogen sulfide [extracellular space] <=> Hydrogen sulfide [cytosol]

94. Heme transport via ABC system (HEMEti), EC 3.6.3.41
   ATP [cytosol] + Water [cytosol] + Protoheme [extracellular space] => ADP [cytosol] + proton [cytosol] + Protoheme [cytosol] + hydrogenphosphate [cytosol]
   Genes: U5G_RS05865 and U5G_RS05860 and (U5G_RS13400 or U5G_RS05870 or U5G_RS08980)

95. Mercury (Hg+2) ABC transporter (HG2abc)
   ATP [cytosol] + Water [cytosol] + Hg2+ [cytosol] => ADP [cytosol] + proton [cytosol] + Hg2+ [extracellular space] + hydrogenphosphate [cytosol]
   Genes: U5G_RS07710

96. Transport of L-Histidine by Y+ Transporter (HISCAT1)
   L-histidine [cytosol] <=> L-histidine [extracellular space]
   Genes: 1158463.3.349_16.peg

97. L-isoleucine reversible transport via proton symport (ILEt2r)
   proton [extracellular space] + L-isoleucine [extracellular space] <=> proton [cytosol] + L-isoleucine [cytosol]
   Genes: U5G_RS09915 or U5G_RS09330 or U5G_RS15560

98. Transport of L-Isoleucine  via Sodium Symport (ILEt4)
   L-isoleucine [extracellular space] + Sodium [extracellular space] => L-isoleucine [cytosol] + Sodium [cytosol]
   Genes: 1158463.3.2162_27.peg

99. Inosine Transport in via Proton Symport, Reversible (INSt2)
   proton [extracellular space] + Inosine [extracellular space] <=> proton [cytosol] + Inosine [cytosol]
   Genes: U5G_RS10935

100. Lactose transport via PEP:Pyr PTS (LACpts), EC 2.8.3.1
   Lactose [extracellular space] + Phosphoenolpyruvate [cytosol] => Lactose 6-phosphate [cytosol] + Pyruvate [cytosol]
   Genes: U5G_RS05935 or U5G_RS05940 or U5G_RS05935

101. L-leucine reversible transport via proton symport (LEUt2r)
   proton [extracellular space] + L-leucine [extracellular space] <=> proton [cytosol] + L-leucine [cytosol]
   Genes: U5G_RS09915 or U5G_RS15560 or U5G_RS09330

102. Transport of L-Leucine via Sodium Symport (LEUt4)
   L-leucine [extracellular space] + Sodium [extracellular space] => L-leucine [cytosol] + Sodium [cytosol]
   Genes: 1158463.3.2162_27.peg

103. L-lysine transport out via proton antiport (cytoplasm to extracellular) (LYSt3)
   proton [extracellular space] + L-lysine [cytosol] => proton [cytosol] + L-lysine [extracellular space]
   Genes: U5G_RS12320

104. L-Lactate Reversible Transport via Proton Symport (L_LACt2r)
   proton [extracellular space] + L-lactate [extracellular space] <=> proton [cytosol] + L-lactate [cytosol]
   Genes: U5G_RS06775 or U5G_RS08950

105. na1[c]/malate symporter (MALNAt)
   L-malate [extracellular space] + Sodium [extracellular space] <=> L-malate [cytosol] + Sodium [cytosol]
   Genes: U5G_RS08390

106. L-malate reversible transport via proton symport (MALt2r)
   proton [extracellular space] + L-malate [extracellular space] <=> proton [cytosol] + L-malate [cytosol]
   Genes: U5G_RS08390

107. maltohexaose transport via ABC system (MALTHXabc)
   ATP [cytosol] + Water [cytosol] + Maltohexaose [extracellular space] => ADP [cytosol] + proton [cytosol] + Maltohexaose [cytosol] + hydrogenphosphate [cytosol]
   Genes: U5G_RS09475 or U5G_RS09480 or U5G_RS09465 or U5G_RS09470

108. Maltotriose transport via ABC system (MALTTRabc), EC 3.6.3
   ATP [cytosol] + Water [cytosol] + maltotriose [extracellular space] => ADP [cytosol] + proton [cytosol] + maltotriose [cytosol] + hydrogenphosphate [cytosol]
   Genes: U5G_RS09480 and U5G_RS09475 and U5G_RS09470 and U5G_RS09465

109. maltose transport via ABC system (MALTabc), EC 3.6.3.19
   ATP [cytosol] + Water [cytosol] + Maltose [extracellular space] => ADP [cytosol] + proton [cytosol] + Maltose [cytosol] + hydrogenphosphate [cytosol]
   Genes: U5G_RS09465 or U5G_RS09465 or (U5G_RS09475 and U5G_RS09470 and U5G_RS09480)

110. maltose transport via PEP:Pyr PTS (MALTpts)
   Maltose [extracellular space] + Phosphoenolpyruvate [cytosol] => Maltose 6-phosphate [cytosol] + Pyruvate [cytosol]
   Genes: unknown gene and U5G_RS09605 and U5G_RS13625 and U5G_RS09605

111. Mannose-6-phosphate transport via phosphate antiport (MAN6Pt6_2)
   D-Mannose 6-phosphate [extracellular space] + 2 hydrogenphosphate [cytosol] => D-Mannose 6-phosphate [cytosol] + 2 hydrogenphosphate [extracellular space]
   Genes: U5G_RS09505

112. mannose transport via ABC transporter (MANabc)
   ATP [cytosol] + Water [cytosol] + D-Mannose [extracellular space] => ADP [cytosol] + proton [cytosol] + D-Mannose [cytosol] + hydrogenphosphate [cytosol]

113. D-mannose transport via PEP:Pyr PTS (MANpts)
   D-Mannose [extracellular space] + Phosphoenolpyruvate [cytosol] => D-Mannose 6-phosphate [cytosol] + Pyruvate [cytosol]
   Genes: U5G_RS08130 and U5G_RS08130 and U5G_RS13625 and U5G_RS08130 and unknown gene

114. L-methionyl-L-alanine transport via ABC system (METALAabc)
   ATP [cytosol] + Water [cytosol] + L-methionyl-L-alanine [extracellular space] => ADP [cytosol] + proton [cytosol] + L-methionyl-L-alanine [cytosol] + hydrogenphosphate [cytosol]
   Genes: (U5G_RS13165 or U5G_RS13185) or (U5G_RS13155 or U5G_RS13195) or (U5G_RS13160 or U5G_RS13180) or U5G_RS07265 or (U5G_RS13175 or U5G_RS13170 or U5G_RS09580)

115. D-methionine transport via ABC system (METDabc)
   ATP [cytosol] + Water [cytosol] + D-Methionine [extracellular space] => ADP [cytosol] + proton [cytosol] + D-Methionine [cytosol] + hydrogenphosphate [cytosol]
   Genes: unknown gene and (U5G_RS10550 or U5G_RS12390) and (U5G_RS12385 or U5G_RS10545)

116. L-methionine S-oxide transport via ABC system (METSOX1abc)
   ATP [cytosol] + Water [cytosol] + L-Methionine Sulfoxide [extracellular space] => ADP [cytosol] + proton [cytosol] + L-Methionine Sulfoxide [cytosol] + hydrogenphosphate [cytosol]
   Genes: (U5G_RS12385 or U5G_RS10545) and unknown gene and (U5G_RS10550 or U5G_RS12390)

117. L-methionine R-oxide transport via ABC system (METSOX2abc)
   ATP [cytosol] + Water [cytosol] + L-methionine-R-sulfoxide [extracellular space] => ADP [cytosol] + proton [cytosol] + L-methionine-R-sulfoxide [cytosol] + hydrogenphosphate [cytosol]
   Genes: (U5G_RS12390 or U5G_RS10550) and unknown gene and (U5G_RS10545 or U5G_RS12385)

118. L-methionine transport via ABC system (METabc)
   ATP [cytosol] + Water [cytosol] + L-methionine [extracellular space] => ADP [cytosol] + proton [cytosol] + L-methionine [cytosol] + hydrogenphosphate [cytosol]
   Genes: 1158463.3.1162_23.peg or 1158463.3.1518_23.peg or 1158463.3.712_28.peg or 1158463.3.714_26.peg

119. L-methionine reversible transport via proton symport (METt2r)
   proton [extracellular space] + L-methionine [extracellular space] <=> proton [cytosol] + L-methionine [cytosol]
   Genes: 1158463.3.359.peg

120. Menaquinone Secretion/ Uptake (Menaquinone 8) (MK8t)
   Menaquinone 8 [cytosol] <=> Menaquinone 8 [extracellular space]

121. mannitol transport via PEP:Pyr PTS (MNLpts)
   D-Mannitol [extracellular space] + Phosphoenolpyruvate [cytosol] => D-Mannitol 1-phosphate [cytosol] + Pyruvate [cytosol]
   Genes: U5G_RS05735 and U5G_RS13625 and U5G_RS05725 and U5G_RS05725 and unknown gene

122. manganese transport via ABC system (MNabc), EC 3.6.3.35
   ATP [cytosol] + Water [cytosol] + Mn2+ [extracellular space] => ADP [cytosol] + proton [cytosol] + Mn2+ [cytosol] + hydrogenphosphate [cytosol]
   Genes: U5G_RS11485 and unknown gene and U5G_RS11480 and U5G_RS11475

123. manganese transport in via proton symport (MNt2)
   proton [extracellular space] + Mn2+ [extracellular space] => proton [cytosol] + Mn2+ [cytosol]
   Genes: U5G_RS13730

124. Menaquinone 7 secretion (MQN7te)
   Menaquinone 7 [cytosol] => Menaquinone 7 [extracellular space]

125. Nicotinic acid transport by proton symport reversible (NACt2r)
   proton [cytosol] + Nicotinate [cytosol] <=> proton [extracellular space] + Nicotinate [extracellular space]

126. sodium transport out via proton antiport (NAt3)
   proton [extracellular space] + Sodium [cytosol] => proton [cytosol] + Sodium [extracellular space]
   Genes: (U5G_RS07130 or U5G_RS13265 or U5G_RS11465) or (U5G_RS06445 and (U5G_RS07130 or U5G_RS11465 or U5G_RS13265))

127. Nicotinamide transport by proton symport reversible (NCAMt2r)
   proton [cytosol] + Nicotinamide [cytosol] <=> proton [extracellular space] + Nicotinamide [extracellular space]

128. Transport of Ammonium ion (NH4tb), EC 3.2.1.18
   Ammonium [extracellular space] <=> Ammonium [cytosol]

129. nickel transport via ABC system (NIabc), EC 3.6.3.24
   ATP [cytosol] + Water [cytosol] + nickel [extracellular space] => ADP [cytosol] + proton [cytosol] + nickel [cytosol] + hydrogenphosphate [cytosol]
   Genes: U5G_RS08405

130. nitrate transport in via proton symport (NO3t2)
   proton [extracellular space] + Nitrate [extracellular space] => proton [cytosol] + Nitrate [cytosol]
   Genes: U5G_RS06875

131. nitrate transport in via nitrite antiport (NO3t7)
   Nitrite [cytosol] + Nitrate [extracellular space] => Nitrite [extracellular space] + Nitrate [cytosol]
   Genes: 1158463.3.422_15.peg

132. O2 transport in via diffusion (O2t5i)
   O2 [extracellular space] => O2 [cytosol]

133. Lead (Pb+2) ABC transporter (PBt)
   ATP [cytosol] + Water [cytosol] + Lead [cytosol] => ADP [cytosol] + proton [cytosol] + Lead [extracellular space] + hydrogenphosphate [cytosol]
   Genes: U5G_RS07710

134. pimelate transport via diffusion, reversible (PIMEtr)
   Pimelate [extracellular space] <=> Pimelate [cytosol]

135. phosphate transport via ABC system (PIabc), EC 3.6.3.27
   ATP [cytosol] + Water [cytosol] + hydrogenphosphate [extracellular space] => ADP [cytosol] + proton [cytosol] + 2 hydrogenphosphate [cytosol]
   Genes: U5G_RS15460 and U5G_RS15455 and U5G_RS15470 and U5G_RS15465

136. PIt6b irreversible (PIt6bi)
   proton [extracellular space] + hydrogenphosphate [extracellular space] => proton [cytosol] + hydrogenphosphate [cytosol]
   Genes: U5G_RS11640

137. PIt7ir
   3 Sodium [extracellular space] + hydrogenphosphate [extracellular space] => 3 Sodium [cytosol] + hydrogenphosphate [cytosol]
   Genes: U5G_RS08925

138. Pantothenate sodium symporter (PNTOt4)
   Sodium [extracellular space] + (R)-Pantothenate [extracellular space] => Sodium [cytosol] + (R)-Pantothenate [cytosol]
   Genes: 1158463.3.2706_1.peg

139. Diphosphate export via proton symport (PPIt2e)
   proton [cytosol] + Diphosphate [cytosol] => proton [extracellular space] + Diphosphate [extracellular space]
   Genes: U5G_RS11640

140. Transport of Proline via Pat4 (PROPAT4te)
   L-proline [extracellular space] <=> L-proline [cytosol]
   Genes: U5G_RS11195

141. L proline transport in via proton symport (PROt2)
   proton [extracellular space] + L-proline [extracellular space] => proton [cytosol] + L-proline [cytosol]
   Genes: U5G_RS11195

142. Na+/Proline-L Symporter (PROt4)
   Sodium [extracellular space] + L-proline [extracellular space] => Sodium [cytosol] + L-proline [cytosol]
   Genes: U5G_RS04385

143. Putrescine-ABC transport (PTRCabc), EC 3.6.3.31
   ATP [cytosol] + Water [cytosol] + Putrescine [extracellular space] => ADP [cytosol] + proton [cytosol] + hydrogenphosphate [cytosol] + Putrescine [cytosol]
   Genes: U5G_RS13700 and U5G_RS13705 and U5G_RS13710 and unknown gene and U5G_RS13715 and unknown genes

144. riboflavin transport in via proton symport reversible (RIBFLVt2r)
   proton [extracellular space] + Riboflavin [extracellular space] <=> proton [cytosol] + Riboflavin [cytosol]
   Genes: U5G_RS15925

145. salicin transport via PEP:Pyr PTS (SALCpts)
   Phosphoenolpyruvate [cytosol] + Salicin [extracellular space] => Pyruvate [cytosol] + Salicin 6-phosphate [cytosol]
   Genes: unknown gene and U5G_RS13625 and unknown genes

146. D sorbitol transport via PEPPyr PTS (SBTpts)
   Phosphoenolpyruvate [cytosol] + D-glucitol [extracellular space] => Pyruvate [cytosol] + D-Sorbitol 6-phosphate [cytosol]
   Genes: U5G_RS13625 and unknown genes

147. L-serine reversible transport via proton symport (SERt2r)
   proton [extracellular space] + L-serine [extracellular space] <=> proton [cytosol] + L-serine [cytosol]
   Genes: U5G_RS07125 or U5G_RS17180

148. Siroheme transport via ABC system (SHEMEabc)
   ATP [cytosol] + Water [cytosol] + Siroheme [extracellular space] => ADP [cytosol] + proton [cytosol] + hydrogenphosphate [cytosol] + Siroheme [cytosol]

149. sulfate transport in via proton symport (SO4t2)
   proton [extracellular space] + sulfate [extracellular space] <=> proton [cytosol] + sulfate [cytosol]

150. spermidine transport via ABC system (SPMDabc), EC 3.6.3.31
   ATP [cytosol] + Water [cytosol] + Spermidine [extracellular space] => ADP [cytosol] + proton [cytosol] + hydrogenphosphate [cytosol] + Spermidine [cytosol]
   Genes: U5G_RS13700 and U5G_RS13705 and unknown gene and U5G_RS13710 and U5G_RS13715 and unknown genes

151. succinate transport via proton symport (SUCCt2r)
   proton [extracellular space] + Succinate [extracellular space] <=> proton [cytosol] + Succinate [cytosol]

152. sucrose transport via PEP:Pyr PTS (SUCpts), EC 2.7.1.69
   Phosphoenolpyruvate [cytosol] + Sucrose [extracellular space] => Pyruvate [cytosol] + Sucrose 6-phosphate [cytosol]
   Genes: unknown gene and U5G_RS06830 and U5G_RS06830 and U5G_RS13625

153. Thymidine Transport in via Proton Symport Reversible (THMDt2r)
   proton [extracellular space] + Thymidine [extracellular space] <=> proton [cytosol] + Thymidine [cytosol]
   Genes: U5G_RS10935

154. Thymidine Transport in via Sodium Symport (THMDt4)
   Sodium [extracellular space] + Thymidine [extracellular space] => Sodium [cytosol] + Thymidine [cytosol]
   Genes: U5G_RS09950

155. thiamine transport via ABC system (THMabc)
   ATP [cytosol] + Water [cytosol] + Thiamin [extracellular space] => ADP [cytosol] + proton [cytosol] + hydrogenphosphate [cytosol] + Thiamin [cytosol]

156. Thiamine Transprot (Passive - Red Blood Cell) (THMtrbc)
   Thiamin [extracellular space] <=> Thiamin [cytosol]

157. Trimethylamine N-oxide transport via proton symport, reversible (TMAOt2r)
   proton [extracellular space] + Trimethylamine N-oxide [extracellular space] <=> proton [cytosol] + Trimethylamine N-oxide [cytosol]

158. Trimethylamine transport via proton symport, reversible (TMAt2r)
   proton [extracellular space] + trimethylamine [extracellular space] <=> proton [cytosol] + trimethylamine [cytosol]

159. trehalose transport via PEP:Pyr PTS (TREpts), EC 2.7.1.69
   Phosphoenolpyruvate [cytosol] + Trehalose [extracellular space] => Pyruvate [cytosol] + alpha,alpha-Trehalose 6-phosphate [cytosol]
   Genes: U5G_RS10605 and unknown gene and U5G_RS13625 and U5G_RS10605

160. uracil transport in via proton symport (URAt2)
   proton [extracellular space] + uracil [extracellular space] => proton [cytosol] + uracil [cytosol]
   Genes: U5G_RS14240

161. Urea Transport via Facilitate Diffusion (UREAt)
   Urea [extracellular space] <=> Urea [cytosol]
   Genes: U5G_RS06380

162. Uridine Transport in via Proton Symport Reversible (URIt2r)
   proton [extracellular space] + Uridine [extracellular space] <=> proton [cytosol] + Uridine [cytosol]
   Genes: U5G_RS10935

163. Uridine Transport in via Sodium Symport (URIt4)
   Sodium [extracellular space] + Uridine [extracellular space] => Sodium [cytosol] + Uridine [cytosol]
   Genes: U5G_RS09950

164. L-valine reversible transport via proton symport (VALt2r)
   proton [extracellular space] + L-valine [extracellular space] <=> proton [cytosol] + L-valine [cytosol]
   Genes: U5G_RS09915 or U5G_RS09330 or U5G_RS15560

165. L-Valine Transport in via Sodium Symport (VALt4)
   Sodium [extracellular space] + L-valine [extracellular space] => Sodium [cytosol] + L-valine [cytosol]
   Genes: 1158463.3.2162_27.peg

166. xanthine transport in via proton symport (XANt2)
   proton [extracellular space] + Xanthine [extracellular space] => proton [cytosol] + Xanthine [cytosol]
   Genes: 1158463.3.1114.peg

167. zinc transport via ABC system (ZNabc), EC 3.6.3.5
   ATP [cytosol] + Water [cytosol] + Zinc [extracellular space] => ADP [cytosol] + proton [cytosol] + hydrogenphosphate [cytosol] + Zinc [cytosol]
   Genes: U5G_RS16535 and unknown gene and U5G_RS16530

168. Major Facilitator (Mfs) Tcdb:2.A.18.6.3 (r1144)
   L-glutamate [extracellular space] + Sodium [extracellular space] => L-glutamate [cytosol] + Sodium [cytosol]
   Genes: U5G_RS06665

169. Free Diffusion (r1421)
   formaldehyde [extracellular space] <=> formaldehyde [cytosol]

170. Major Facilitator(MFS) TCDB:2.A.1.14.6 (r2137)
   Chloride [extracellular space] <=> Chloride [cytosol]

171. 7-Aminoclonazepam transport, reversible, hypothetical reaction (t7ACZP)
   7-Aminoclonazepam [extracellular space] <=> 7-Aminoclonazepam [cytosol]

172. 7-Amino Nitrozepam transport, reversible, hypothetical reaction (tANZP)
   7-Amino Nitrozepam [extracellular space] <=> 7-Amino Nitrozepam [cytosol]

173. Chloramphenicol transport, reversible, hypothetical reaction (tCAP)
   Chloramphenicol [extracellular space] <=> Chloramphenicol [cytosol]

174. Clonazepam transport, reversible, hypothetical reaction (tCZP)
   Clonazepam [extracellular space] <=> Clonazepam [cytosol]

175. Nitrosochloramphenicol transport, reversible, hypothetical reaction (tNCAP)
   Nitrosochloramphenicol [extracellular space] <=> Nitrosochloramphenicol [cytosol]

176. Nitrazepam transport, reversible, hypothetical reaction (tNZP)
   Nitrazepam, Benzalin, Neozepam [extracellular space] <=> Nitrazepam, Benzalin, Neozepam [cytosol]

177. Adenosylcobalamin transport via ABC system (ADOCBLabc)
   Adenosylcobalamin [extracellular space] + ATP [cytosol] + Water [cytosol] => Adenosylcobalamin [cytosol] + ADP [cytosol] + proton [cytosol] + hydrogenphosphate [cytosol]
   Genes: 1158463.3.1316_55.peg or 1158463.3.209_55.peg

178. Release of B12 by SIMPle Diffusion (CBLTDe)
   Adenosylcobalamin [cytosol] => Adenosylcobalamin [extracellular space]

179. Cob(1)alamin transport via ABC system (CBL1abc), EC 3.6.3.33
   ATP [cytosol] + Cob(I)alamin [extracellular space] + Water [cytosol] => ADP [cytosol] + Cob(I)alamin [cytosol] + proton [cytosol] + hydrogenphosphate [cytosol]

180. Cobalamin secretion (CBl1te)
   Cob(I)alamin [cytosol] => Cob(I)alamin [extracellular space]

181. Copper transport via ABC system (Cuabc), EC 3.6.3.4
   ATP [cytosol] + Cu2+ [extracellular space] + Water [cytosol] => ADP [cytosol] + Cu2+ [cytosol] + proton [cytosol] + hydrogenphosphate [cytosol]
   Genes: U5G_RS07710

182. Copper export via ATPase (Cut1), EC 3.6.3, 3.6.3.4
   ATP [cytosol] + Cu2+ [cytosol] + Water [cytosol] => ADP [cytosol] + Cu2+ [extracellular space] + proton [cytosol] + hydrogenphosphate [cytosol]
   Genes: U5G_RS07710

183. H+/K+ Gastric/Non-Gastric P-ATPase And ABC ATPase (HKt), EC 3.6.3.10, 3.6.3.12
   ATP [cytosol] + Water [cytosol] + potassium [extracellular space] => ADP [cytosol] + proton [extracellular space] + potassium [cytosol] + hydrogenphosphate [cytosol]
   Genes: (U5G_RS05350 or U5G_RS08790) or (U5G_RS05355 or U5G_RS08785) or (U5G_RS05345 or U5G_RS08795)

184. potassium transport via uniport reversible (facilitated diffusion) (Kt1r)
   potassium [extracellular space] <=> potassium [cytosol]

185. potassium proton antiporter irreversible (Kt3)
   proton [extracellular space] + potassium [cytosol] => proton [cytosol] + potassium [extracellular space]
   Genes: U5G_RS13645

186. ammonium transport out via K+ antiport (NH4t4)
   potassium [cytosol] + Ammonium [extracellular space] => potassium [extracellular space] + Ammonium [cytosol]
   Genes: U5G_RS05160

187. magnesium transport via ABC system (MG2abc), EC 3.6.3.2
   ATP [cytosol] + Water [cytosol] + magnesium [extracellular space] => ADP [cytosol] + proton [cytosol] + magnesium [cytosol] + hydrogenphosphate [cytosol]

188. magnesium transport in/out via permease (no H+) (MGt5)
   magnesium [cytosol] <=> magnesium [extracellular space]
   Genes: U5G_RS06675 or U5G_RS06825

189. D-ribose transport out via ABC system (RIBABCte)
   ATP [cytosol] + Water [cytosol] + D-ribose [cytosol] => ADP [cytosol] + proton [cytosol] + hydrogenphosphate [cytosol] + D-ribose [extracellular space]
   Genes: unknown genes and U5G_RS09740

190. D-ribose transport via ABC system (RIBabc), EC 3.6.3.17
   ATP [cytosol] + Water [cytosol] + D-ribose [extracellular space] => ADP [cytosol] + proton [cytosol] + hydrogenphosphate [cytosol] + D-ribose [cytosol]
   Genes: (U5G_RS09740 and unknown genes or U5G_RS09745